One subsystem of EMBL GEMs Ruminococcus gnavus AGR2154, a genome-scale metabolic model of Ruminococcus gnavus AGR2154: 23 reactions and 14 genes.
The model file names no subsystems; reactions are grouped by the subsystem or pathway that their identifiers have in BiGG, VMH, KEGG or MetaCyc, so a group may be only a fragment of its pathway.

- H+ [cytosol] + 2 Chloride [periplasm] -> 2 Chloride [cytosol] + H+ [periplasm]. Chloride transport out via proton antiport (2:1) (periplasm), encoded by WP_024852816.1.
- ATP [cytosol] + Cu2+ [cytosol] + H2O [cytosol] -> ADP [cytosol] + H+ [cytosol] + Phosphate [cytosol] + Cu2+ [periplasm]. Copper (Cu+2) ABC transporter (periplasm) (EC 3.6.3.4), encoded by WP_024854427.1.
- H+ [periplasm] + Potassium [periplasm] -> H+ [cytosol] + Potassium [cytosol]. Potassium transport in via proton symport (periplasm), encoded by WP_004844272.1.
- ATP [cytosol] + H2O [cytosol] + Magnesium [periplasm] -> ADP [cytosol] + H+ [cytosol] + Magnesium [cytosol] + Phosphate [cytosol]. Magnesium (Mg+2) ABC transporter (ubtake, periplasm) (EC 3.6.3.2), encoded by WP_024852321.1 or WP_024852847.1 or WP_024854716.1.
- 2 Sodium [cytosol] + 3 H+ [periplasm] -> 3 H+ [cytosol] + 2 Sodium [periplasm]. Sodium proton antiporter (H:NA is 1.5) (periplasm), no gene assigned.
- Ammonium [periplasm] <-> Ammonium [cytosol]. Ammonia reversible transport (periplasm), spontaneous (no gene).
- H+ [periplasm] + Nitrite [periplasm] <-> H+ [cytosol] + Nitrite [cytosol]. Nitrite transport in via proton symport, reversible (periplasm), encoded by WP_024852565.1.
- O2 [periplasm] <-> O2 [cytosol]. O2 transport via diffusion (periplasm), spontaneous (no gene).
- H+ [periplasm] + Phosphate [periplasm] <-> H+ [cytosol] + Phosphate [cytosol]. Phosphate reversible transport via symport (periplasm), encoded by WP_004844403.1.
- Cadmium [cytosol] + H+ [periplasm] -> H+ [cytosol] + Cadmium [periplasm]. Cadmium (Cd+2) transport out via proton antiport (periplasm), encoded by WP_024853948.1.
- Cadmium [periplasm] -> Cadmium [cytosol]. Cadmium (+2) transport in via permease (no H+), no gene assigned.
- Co2+ [cytosol] + H+ [periplasm] -> H+ [cytosol] + Co2+ [periplasm]. Cobalt (Co+2) transport out via proton antiport (periplasm), encoded by WP_024853948.1.
- Co2+ [periplasm] -> Co2+ [cytosol]. Cobalt transport in via permease (no H+), no gene assigned.
- ATP [cytosol] + H2O [cytosol] + Fe2+ [periplasm] -> ADP [cytosol] + Fe2+ [cytosol] + H+ [cytosol] + Phosphate [cytosol]. Iron (II) transport via ABC system (periplasm), encoded by WP_004844417.1.
- Fe2+ [cytosol] + H+ [periplasm] -> H+ [cytosol] + Fe2+ [periplasm]. Iron (Fe+2) transport out via proton antiport (periplasm), encoded by WP_024853948.1.
- 4 Fe2+ + 4 H+ + O2 -> 4 Fe3+ + 2 H2O in the periplasm. Ferroxidase (EC 1.16.3.1), no gene assigned.
- Mn2+ [cytosol] + H+ [periplasm] -> H+ [cytosol] + Mn2+ [periplasm]. Manganese (Mn+2) transport out via proton antiport (periplasm), encoded by WP_024853948.1.
- ATP [cytosol] + H2O [cytosol] + Mn2+ [periplasm] -> ADP [cytosol] + H+ [cytosol] + Mn2+ [cytosol] + Phosphate [cytosol]. Manganese Mn2 transport via ABC system periplasm (EC 3.6.3.35), encoded by WP_024854359.1 and WP_024854360.1 and WP_024854361.1.
- Nickel [cytosol] + H+ [periplasm] -> H+ [cytosol] + Nickel [periplasm]. Nickle (Ni+2) transport out via proton antiport (periplasm), encoded by WP_024853948.1.
- ATP [cytosol] + H2O [cytosol] + Nickel [periplasm] -> ADP [cytosol] + H+ [cytosol] + Nickel [cytosol] + Phosphate [cytosol]. Nickel transport via ABC system (uptake, periplasm) (EC 3.6.3.24), encoded by WP_024852321.1.
- ATP [cytosol] + H2O [cytosol] + Zinc [cytosol] -> ADP [cytosol] + H+ [cytosol] + Phosphate [cytosol] + Zinc [periplasm]. Zinc (Zn+2) ABC transporter, efflux (periplasm) (EC 3.6.3.5), encoded by WP_022038513.1.
- ATP [cytosol] + H2O [cytosol] + Zinc [periplasm] -> ADP [cytosol] + H+ [cytosol] + Phosphate [cytosol] + Zinc [cytosol]. Zinc (Zn+2) transport via ABC system (periplasm) (EC 3.6.3.5), encoded by WP_024854359.1 and WP_024854360.1 and WP_024854361.1.
- Zinc [cytosol] + H+ [periplasm] -> H+ [cytosol] + Zinc [periplasm]. Zinc (Zn+2) transport out via proton antiport (periplasm), encoded by WP_024853948.1.

Subsystem: Inorganic Ion Transport and Metabolism